tRNA-uridine 2-thiolation and selenation (bacteria) in an organism or community that the file does not name
Subsystem of output_orthofinder_from_ec042 (PaulineGHG/aucomana), a genome-scale metabolic model of an organism or community that the file does not name. It holds 6 reactions and 5 genes.

1. tRNA 2-thiouridine synthesizin protein D (sulfurtransferase) (RXN-18709)
   a [TusA sulfur-carrier protein]-S-sulfanyl-L-cysteine + a [TusD]-L-cysteine -> a [TusA]-L-cysteine + a [TusD sulfur-carrier protein]-S-sulfanyl-L-cysteine  (cytosol)
   Genes: EcHS_A3541

2. cysteine desulfurase (RXN0-308)
   L-cysteine + an [L-cysteine desulfurase]-L-cysteine -> L-alanine + an [L-cysteine desulfurase]-S-sulfanyl-L-cysteine  (cytosol)
   Genes: (EcHS_A1761) or (EcHS_A2681)

3. tRNA (5-methylaminomethyl-2-thiouridylate)-methyltransferase (RXN0-5144)
   S-adenosyl-L-methionine + a 5-(aminomethyl)-2-thiouridine34 in tRNA -> S-adenosyl-L-homocysteine + a 5-[(methylamino)methyl]-2-thiouridine34 in tRNA + H+  (cytosol)
   Genes: EcHS_A1253

4. tRNA 2-selenouridine synthase (RXN-20755)
   geranyl diphosphate + a 5-[(methylamino)methyl]-2-thiouridine34 in tRNA -> a 5-methylaminomethyl-2-(S-geranyl)thiouridine34 in tRNA + diphosphate  (cytosol)
   Genes: EcHS_A0577

5. tRNA 2-selenouridine synthase (RXN-20756)
   a 5-methylaminomethyl-2-(S-geranyl)thiouridine34 in tRNA + selenophosphate -> (2E)-3,7-dimethylocta-2,6-diene-1-thiol + a 5-methylaminomethyl-2-(Se-phospho)selenouridine34 in tRNA  (cytosol)
   Genes: EcHS_A0577

6. tRNA 2-selenouridine synthase (RXN-20757)
   a 5-methylaminomethyl-2-(Se-phospho)selenouridine34 in tRNA + H2O -> a 5-methylaminomethyl-2-selenouridine34 in tRNA + phosphate  (cytosol)
   Genes: EcHS_A0577